ecModel_batch (SysBioChalmers/EnzymeConstrained_humanModels): Reactions with no subsystem (part 1 of 5)
Organism: Homo sapiens
1888 reactions and 1888 genes.

- 33.3559 prot_pool => prot_A1L3X0 in the extracellular. draw_prot_A1L3X0, encoded by ELOVL7.
- 84.456 prot_pool => prot_A2A3K4 in the extracellular. draw_prot_A2A3K4, encoded by PTPDC1.
- 41.9327 prot_pool => prot_A2RU49 in the extracellular. draw_prot_A2RU49, encoded by HYKK.
- 88.484 prot_pool => prot_A5YM72 in the extracellular. draw_prot_A5YM72, encoded by CARNS1.
- 32.3875 prot_pool => prot_B0YJ81 in the extracellular. draw_prot_B0YJ81, encoded by HACD1.
- 72.911 prot_pool => prot_O00116 in the extracellular. draw_prot_O00116, encoded by AGPS.
- 48.9419 prot_pool => prot_O00141 in the extracellular. draw_prot_O00141, encoded by SGK1.
- 31.0045 prot_pool => prot_O00142 in the extracellular. draw_prot_O00142, encoded by TK2.
- 41.7957 prot_pool => prot_O00154 in the extracellular. draw_prot_O00154, encoded by ACOT7.
- 41.3074 prot_pool => prot_O00204 in the extracellular. draw_prot_O00204, encoded by SULT2B1.
- 23.7049 prot_pool => prot_O00217 in the extracellular. draw_prot_O00217, encoded by NDUFS8.
- 62.9977 prot_pool => prot_O00219 in the extracellular. draw_prot_O00219, encoded by HAS3.
- 63.8876 prot_pool => prot_O00311 in the extracellular. draw_prot_O00311, encoded by CDC7.
- 119.478 prot_pool => prot_O00329 in the extracellular. draw_prot_O00329, encoded by PIK3CD.
- 60.9083 prot_pool => prot_O00400 in the extracellular. draw_prot_O00400, encoded by SLC33A1.
- 105.716 prot_pool => prot_O00408 in the extracellular. draw_prot_O00408, encoded by PDE2A.
- 138.62 prot_pool => prot_O00411 in the extracellular. draw_prot_O00411, encoded by POLRMT.
- 81.8765 prot_pool => prot_O00429 in the extracellular. draw_prot_O00429, encoded by DNM1L.
- 190.678 prot_pool => prot_O00443 in the extracellular. draw_prot_O00443, encoded by PIK3C2A.
- 108.971 prot_pool => prot_O00444 in the extracellular. draw_prot_O00444, encoded by PLK4.
- 81.5447 prot_pool => prot_O00459 in the extracellular. draw_prot_O00459, encoded by PIK3R2.
- 100.894 prot_pool => prot_O00462 in the extracellular. draw_prot_O00462, encoded by MANBA.
- 9.36975 prot_pool => prot_O00483 in the extracellular. draw_prot_O00483, encoded by COXFA4.
- 48.1112 prot_pool => prot_O00506 in the extracellular. draw_prot_O00506, encoded by STK25.
- 63.0654 prot_pool => prot_O00519 in the extracellular. draw_prot_O00519, encoded by FAAH.
- 35.1439 prot_pool => prot_O00743 in the extracellular. draw_prot_O00743, encoded by PPP6C.
- 20.6585 prot_pool => prot_O00746 in the extracellular. draw_prot_O00746, encoded by NME4.
- 61.8064 prot_pool => prot_O00748 in the extracellular. draw_prot_O00748, encoded by CES2.
- 184.766 prot_pool => prot_O00750 in the extracellular. draw_prot_O00750, encoded by PIK3C2B.
- 113.743 prot_pool => prot_O00754 in the extracellular. draw_prot_O00754, encoded by MAN2B1.
- 276.539 prot_pool => prot_O00763 in the extracellular. draw_prot_O00763, encoded by ACACB.
- 35.102 prot_pool => prot_O00764 in the extracellular. draw_prot_O00764, encoded by PDXK.
- 41.5222 prot_pool => prot_O00767 in the extracellular. draw_prot_O00767, encoded by SCD.
- 32.1557 prot_pool => prot_O14494 in the extracellular. draw_prot_O14494, encoded by PLPP1.
- 35.1157 prot_pool => prot_O14495 in the extracellular. draw_prot_O14495, encoded by PLPP3.
- 17.0429 prot_pool => prot_O14521 in the extracellular. draw_prot_O14521, encoded by SDHD.
- 17.4172 prot_pool => prot_O14561 in the extracellular. draw_prot_O14561, encoded by NDUFAB1.
- 231.429 prot_pool => prot_O14578 in the extracellular. draw_prot_O14578, encoded by CIT.
- 30.6638 prot_pool => prot_O14595 in the extracellular. draw_prot_O14595, encoded by CTDSP2.
- 17.1022 prot_pool => prot_O14684 in the extracellular. draw_prot_O14684, encoded by PTGES.
- 593.388 prot_pool => prot_O14686 in the extracellular. draw_prot_O14686, encoded by KMT2D.
- 59.0924 prot_pool => prot_O14730 in the extracellular. draw_prot_O14730, encoded by RIOK3.
- 31.3207 prot_pool => prot_O14732 in the extracellular. draw_prot_O14732, encoded by IMPA2.
- 47.4846 prot_pool => prot_O14733 in the extracellular. draw_prot_O14733, encoded by MAP2K7.
- 35.914 prot_pool => prot_O14734 in the extracellular. draw_prot_O14734, encoded by ACOT8.
- 23.5387 prot_pool => prot_O14735 in the extracellular. draw_prot_O14735, encoded by CDIPT.
- 54.4331 prot_pool => prot_O14757 in the extracellular. draw_prot_O14757, encoded by CHEK1.
- 66.5982 prot_pool => prot_O14772 in the extracellular. draw_prot_O14772, encoded by FPGT.
- 61.2474 prot_pool => prot_O14773 in the extracellular. draw_prot_O14773, encoded by TPP1.
- 155.64 prot_pool => prot_O14802 in the extracellular. draw_prot_O14802, encoded by POLR3A.
- 38.5378 prot_pool => prot_O14832 in the extracellular. draw_prot_O14832, encoded by PHYH.
- 137.456 prot_pool => prot_O14841 in the extracellular. draw_prot_O14841, encoded by OPLAH.
- 16.5161 prot_pool => prot_O14880 in the extracellular. draw_prot_O14880, encoded by MGST3.
- 86.5632 prot_pool => prot_O14920 in the extracellular. draw_prot_O14920, encoded by IKBKB.
- 105.122 prot_pool => prot_O14936 in the extracellular. draw_prot_O14936, encoded by CASK.
- 105.986 prot_pool => prot_O14939 in the extracellular. draw_prot_O14939, encoded by PLD2.
- 9.90623 prot_pool => prot_O14949 in the extracellular. draw_prot_O14949, encoded by UQCRQ.
- 6.56958 prot_pool => prot_O14957 in the extracellular. draw_prot_O14957, encoded by UQCR11.
- 45.8089 prot_pool => prot_O14965 in the extracellular. draw_prot_O14965, encoded by AURKA.
- 70.3115 prot_pool => prot_O14975 in the extracellular. draw_prot_O14975, encoded by SLC27A2.
- 143.19 prot_pool => prot_O14976 in the extracellular. draw_prot_O14976, encoded by GAK.
- 110.251 prot_pool => prot_O14983 in the extracellular. draw_prot_O14983, encoded by ATP2A1.
- 284.376 prot_pool => prot_O15021 in the extracellular. draw_prot_O15021, encoded by MAST4.
- 186.033 prot_pool => prot_O15047 in the extracellular. draw_prot_O15047, encoded by SETD1A.
- 165.537 prot_pool => prot_O15056 in the extracellular. draw_prot_O15056, encoded by SYNJ2.
- 144.733 prot_pool => prot_O15067 in the extracellular. draw_prot_O15067, encoded by PFAS.
- 84.6389 prot_pool => prot_O15111 in the extracellular. draw_prot_O15111, encoded by CHUK.
- 30.9141 prot_pool => prot_O15120 in the extracellular. draw_prot_O15120, encoded by AGPAT2.
- 37.8657 prot_pool => prot_O15121 in the extracellular. draw_prot_O15121, encoded by DEGS1.
- 39.2494 prot_pool => prot_O15160 in the extracellular. draw_prot_O15160, encoded by POLR1C.
- 31.1284 prot_pool => prot_O15194 in the extracellular. draw_prot_O15194, encoded by CTDSPL.
- 77.1871 prot_pool => prot_O15228 in the extracellular. draw_prot_O15228, encoded by GNPAT.
- 8.0723 prot_pool => prot_O15239 in the extracellular. draw_prot_O15239, encoded by NDUFA1.
- 77.6285 prot_pool => prot_O15254 in the extracellular. draw_prot_O15254, encoded by ACOX3.
- 52.7434 prot_pool => prot_O15269 in the extracellular. draw_prot_O15269, encoded by SPTLC1.
- 62.9236 prot_pool => prot_O15270 in the extracellular. draw_prot_O15270, encoded by SPTLC2.
- 116.924 prot_pool => prot_O15294 in the extracellular. draw_prot_O15294, encoded by OGT.
- 66.6747 prot_pool => prot_O15297 in the extracellular. draw_prot_O15297, encoded by PPM1D.
- 28.0818 prot_pool => prot_O15305 in the extracellular. draw_prot_O15305, encoded by ENSG00000140650.
- 25.9141 prot_pool => prot_O15318 in the extracellular. draw_prot_O15318, encoded by POLR3G.
- 9.37428 prot_pool => prot_O15342 in the extracellular. draw_prot_O15342, encoded by ATP6V0E1.
- 59.271 prot_pool => prot_O15355 in the extracellular. draw_prot_O15355, encoded by PPM1G.
- 138.598 prot_pool => prot_O15357 in the extracellular. draw_prot_O15357, encoded by INPPL1.
- 44.2874 prot_pool => prot_O15382 in the extracellular. draw_prot_O15382, encoded by BCAT2.
- 60.9013 prot_pool => prot_O15460 in the extracellular. draw_prot_O15460, encoded by P4HA2.
- 43.8944 prot_pool => prot_O15466 in the extracellular. draw_prot_O15466, encoded by ST8SIA5.
- 55.1834 prot_pool => prot_O15488 in the extracellular. draw_prot_O15488, encoded by GYG2.
- 22.4173 prot_pool => prot_O15498 in the extracellular. draw_prot_O15498, encoded by YKT6.
- 44.8712 prot_pool => prot_O15504 in the extracellular. draw_prot_O15504, encoded by NUP42.
- 16.3111 prot_pool => prot_O15514 in the extracellular. draw_prot_O15514, encoded by POLR2D.
- 63.1512 prot_pool => prot_O15530 in the extracellular. draw_prot_O15530, encoded by PDPK1.
- 56.1982 prot_pool => prot_O43174 in the extracellular. draw_prot_O43174, encoded by CYP26A1.
- 56.65 prot_pool => prot_O43175 in the extracellular. draw_prot_O43175, encoded by PHGDH.
- 20.1078 prot_pool => prot_O43181 in the extracellular. draw_prot_O43181, encoded by NDUFS4.
- 69.4328 prot_pool => prot_O43187 in the extracellular. draw_prot_O43187, encoded by IRAK2.
- 70.8324 prot_pool => prot_O43252 in the extracellular. draw_prot_O43252, encoded by PAPSS1.
- 108.295 prot_pool => prot_O43283 in the extracellular. draw_prot_O43283, encoded by MAP3K13.
- 45.1181 prot_pool => prot_O43286 in the extracellular. draw_prot_O43286, encoded by B4GALT5.
- 67.6228 prot_pool => prot_O43292 in the extracellular. draw_prot_O43292, encoded by GPAA1.
- 52.5351 prot_pool => prot_O43293 in the extracellular. draw_prot_O43293, encoded by DAPK3.
- 130.614 prot_pool => prot_O43306 in the extracellular. draw_prot_O43306, encoded by ADCY6.
- 140.405 prot_pool => prot_O43314 in the extracellular. draw_prot_O43314, encoded by PPIP5K2.
- 67.1956 prot_pool => prot_O43318 in the extracellular. draw_prot_O43318, encoded by MAP3K7.
- 61.1945 prot_pool => prot_O43353 in the extracellular. draw_prot_O43353, encoded by RIPK2.
- 173.102 prot_pool => prot_O43426 in the extracellular. draw_prot_O43426, encoded by SYNJ1.
- 47.907 prot_pool => prot_O43463 in the extracellular. draw_prot_O43463, encoded by SUV39H1.
- 39.5887 prot_pool => prot_O43488 in the extracellular. draw_prot_O43488, encoded by AKR7A2.
- 47.1187 prot_pool => prot_O43505 in the extracellular. draw_prot_O43505, encoded by B4GAT1.
- 143.694 prot_pool => prot_O43520 in the extracellular. draw_prot_O43520, encoded by ATP8B1.
- 42.2064 prot_pool => prot_O43529 in the extracellular. draw_prot_O43529, encoded by CHST10.
- 21.7501 prot_pool => prot_O43674 in the extracellular. draw_prot_O43674, encoded by NDUFB5.
- 11.4018 prot_pool => prot_O43676 in the extracellular. draw_prot_O43676, encoded by NDUFB3.
- 8.73419 prot_pool => prot_O43677 in the extracellular. draw_prot_O43677, encoded by NDUFC1.
- 10.9215 prot_pool => prot_O43678 in the extracellular. draw_prot_O43678, encoded by NDUFA2.
- 122.374 prot_pool => prot_O43683 in the extracellular. draw_prot_O43683, encoded by BUB1.
- 32.5735 prot_pool => prot_O43688 in the extracellular. draw_prot_O43688, encoded by PLPP2.
- 24.2121 prot_pool => prot_O43708 in the extracellular. draw_prot_O43708, encoded by GSTZ1.
- 30.302 prot_pool => prot_O43741 in the extracellular. draw_prot_O43741, encoded by PRKAB2.
- 91.3508 prot_pool => prot_O43747 in the extracellular. draw_prot_O43747, encoded by AP1G1.
- 62.9423 prot_pool => prot_O43776 in the extracellular. draw_prot_O43776, encoded by NARS1.
- 65.7132 prot_pool => prot_O43781 in the extracellular. draw_prot_O43781, encoded by DYRK3.
- 46.5008 prot_pool => prot_O43820 in the extracellular. draw_prot_O43820, encoded by HYAL3.
- 28.3401 prot_pool => prot_O43822 in the extracellular. draw_prot_O43822, encoded by CFAP410.
- 49.2129 prot_pool => prot_O43825 in the extracellular. draw_prot_O43825, encoded by B3GALT2.
- 42.1833 prot_pool => prot_O43837 in the extracellular. draw_prot_O43837, encoded by IDH3B.
- 58.9508 prot_pool => prot_O43865 in the extracellular. draw_prot_O43865, encoded by AHCYL1.
- 104.748 prot_pool => prot_O43909 in the extracellular. draw_prot_O43909, encoded by EXTL3.
- 12.5174 prot_pool => prot_O43920 in the extracellular. draw_prot_O43920, encoded by NDUFS5.
- 17.4198 prot_pool => prot_O43924 in the extracellular. draw_prot_O43924, encoded by PDE6D.
- 48.2257 prot_pool => prot_O60243 in the extracellular. draw_prot_O60243, encoded by HS6ST1.
- 128.959 prot_pool => prot_O60266 in the extracellular. draw_prot_O60266, encoded by ADCY3.
- 74.3048 prot_pool => prot_O60285 in the extracellular. draw_prot_O60285, encoded by NUAK1.
- 73.2594 prot_pool => prot_O60331 in the extracellular. draw_prot_O60331, encoded by PIP5K1C.
- 184.671 prot_pool => prot_O60346 in the extracellular. draw_prot_O60346, encoded by PHLPP1.
- 51.9637 prot_pool => prot_O60427 in the extracellular. draw_prot_O60427, encoded by FADS1.
- 73.0028 prot_pool => prot_O60476 in the extracellular. draw_prot_O60476, encoded by MAN1A2.
- 79.1872 prot_pool => prot_O60488 in the extracellular. draw_prot_O60488, encoded by ACSL4.
- 150.699 prot_pool => prot_O60503 in the extracellular. draw_prot_O60503, encoded by ADCY9.
- 43.9278 prot_pool => prot_O60512 in the extracellular. draw_prot_O60512, encoded by B4GALT3.
- 40.0406 prot_pool => prot_O60513 in the extracellular. draw_prot_O60513, encoded by B4GALT4.
- 41.9492 prot_pool => prot_O60547 in the extracellular. draw_prot_O60547, encoded by GMDS.
- 119.544 prot_pool => prot_O60566 in the extracellular. draw_prot_O60566, encoded by BUB1B.
- 93.3032 prot_pool => prot_O60658 in the extracellular. draw_prot_O60658, encoded by PDE8A.
- 31.8269 prot_pool => prot_O60671 in the extracellular. draw_prot_O60671, encoded by RAD1.
- 352.773 prot_pool => prot_O60673 in the extracellular. draw_prot_O60673, encoded by REV3L.
- 130.672 prot_pool => prot_O60674 in the extracellular. draw_prot_O60674, encoded by JAK2.
- 55.0235 prot_pool => prot_O60701 in the extracellular. draw_prot_O60701, encoded by UGDH.
- 56.801 prot_pool => prot_O60729 in the extracellular. draw_prot_O60729, encoded by CDC14B.
- 89.9023 prot_pool => prot_O60733 in the extracellular. draw_prot_O60733, encoded by PLA2G6.
- 29.634 prot_pool => prot_O60762 in the extracellular. draw_prot_O60762, encoded by DPM1.
- 58.4762 prot_pool => prot_O60825 in the extracellular. draw_prot_O60825, encoded by PFKFB2.
- 47.6452 prot_pool => prot_O60906 in the extracellular. draw_prot_O60906, encoded by SMPD2.
- 41.972 prot_pool => prot_O60909 in the extracellular. draw_prot_O60909, encoded by B4GALT2.
- 99.9958 prot_pool => prot_O75061 in the extracellular. draw_prot_O75061, encoded by DNAJC6.
- 46.4321 prot_pool => prot_O75063 in the extracellular. draw_prot_O75063, encoded by FAM20B.
- 83.6727 prot_pool => prot_O75106 in the extracellular. draw_prot_O75106, encoded by AOC2.
- 160.898 prot_pool => prot_O75116 in the extracellular. draw_prot_O75116, encoded by ROCK2.
- 206.945 prot_pool => prot_O75147 in the extracellular. draw_prot_O75147, encoded by OBSL1.
- 103.186 prot_pool => prot_O75185 in the extracellular. draw_prot_O75185, encoded by ATP2C2.
- 58.3817 prot_pool => prot_O75191 in the extracellular. draw_prot_O75191, encoded by XYLB.
- 28.353 prot_pool => prot_O75192 in the extracellular. draw_prot_O75192, encoded by PEX11A.
- 21.0074 prot_pool => prot_O75223 in the extracellular. draw_prot_O75223, encoded by GGCT.
- 23.5635 prot_pool => prot_O75251 in the extracellular. draw_prot_O75251, encoded by NDUFS7.
- 52.5453 prot_pool => prot_O75306 in the extracellular. draw_prot_O75306, encoded by NDUFS2.
- 38.9385 prot_pool => prot_O75319 in the extracellular. draw_prot_O75319, encoded by DUSP11.
- 13.7574 prot_pool => prot_O75348 in the extracellular. draw_prot_O75348, encoded by ATP6V1G1.
- 53.2456 prot_pool => prot_O75354 in the extracellular. draw_prot_O75354, encoded by ENTPD6.
- 47.5167 prot_pool => prot_O75356 in the extracellular. draw_prot_O75356, encoded by ENTPD5.
- 19.5346 prot_pool => prot_O75365 in the extracellular. draw_prot_O75365, encoded by PTP4A3.
- 13.7114 prot_pool => prot_O75380 in the extracellular. draw_prot_O75380, encoded by NDUFS6.
- 112.631 prot_pool => prot_O75385 in the extracellular. draw_prot_O75385, encoded by ULK1.
- 51.712 prot_pool => prot_O75390 in the extracellular. draw_prot_O75390, encoded by CS.
- 21.1421 prot_pool => prot_O75414 in the extracellular. draw_prot_O75414, encoded by NME6.
- 289.617 prot_pool => prot_O75417 in the extracellular. draw_prot_O75417, encoded by POLQ.
- 6.96113 prot_pool => prot_O75438 in the extracellular. draw_prot_O75438, encoded by NDUFB1.
- 109.734 prot_pool => prot_O75460 in the extracellular. draw_prot_O75460, encoded by ERN1.
- 30.2412 prot_pool => prot_O75489 in the extracellular. draw_prot_O75489, encoded by NDUFS3.
- 71.8444 prot_pool => prot_O75509 in the extracellular. draw_prot_O75509, encoded by TNFRSF21.
- 43.5847 prot_pool => prot_O75521 in the extracellular. draw_prot_O75521, encoded by ECI2.
- 16.8708 prot_pool => prot_O75575 in the extracellular. draw_prot_O75575, encoded by CRCP.
- 45.2849 prot_pool => prot_O75600 in the extracellular. draw_prot_O75600, encoded by GCAT.
- 24.6695 prot_pool => prot_O75608 in the extracellular. draw_prot_O75608, encoded by LYPLA1.
- 85.6051 prot_pool => prot_O75676 in the extracellular. draw_prot_O75676, encoded by RPS6KA4.
- 52.6421 prot_pool => prot_O75688 in the extracellular. draw_prot_O75688, encoded by PPM1B.
- 155.198 prot_pool => prot_O75694 in the extracellular. draw_prot_O75694, encoded by NUP155.
- 34.6557 prot_pool => prot_O75716 in the extracellular. draw_prot_O75716, encoded by STK16.
- 39.5114 prot_pool => prot_O75752 in the extracellular. draw_prot_O75752, encoded by B3GALNT1.
- 30.85 prot_pool => prot_O75828 in the extracellular. draw_prot_O75828, encoded by CBR3.
- 35.3004 prot_pool => prot_O75845 in the extracellular. draw_prot_O75845, encoded by SC5D.
- 46.6587 prot_pool => prot_O75874 in the extracellular. draw_prot_O75874, encoded by IDH1.
- 98.8282 prot_pool => prot_O75891 in the extracellular. draw_prot_O75891, encoded by ALDH1L1.
- 55.278 prot_pool => prot_O75907 in the extracellular. draw_prot_O75907, encoded by DGAT1.
- 33.5481 prot_pool => prot_O75911 in the extracellular. draw_prot_O75911, encoded by DHRS3.
- 44.7144 prot_pool => prot_O75936 in the extracellular. draw_prot_O75936, encoded by BBOX1.
- 18.491 prot_pool => prot_O75947 in the extracellular. draw_prot_O75947, encoded by ATP5PD.
- 346.897 prot_pool => prot_O75962 in the extracellular. draw_prot_O75962, encoded by TRIO.
- 11.4283 prot_pool => prot_O75964 in the extracellular. draw_prot_O75964, encoded by ATP5MG.
- 46.4056 prot_pool => prot_O76062 in the extracellular. draw_prot_O76062, encoded by TM7SF2.
- 99.984 prot_pool => prot_O76074 in the extracellular. draw_prot_O76074, encoded by PDE5A.
- 68.4921 prot_pool => prot_O76083 in the extracellular. draw_prot_O76083, encoded by PDE9A.
- 171.197 prot_pool => prot_O94759 in the extracellular. draw_prot_O94759, encoded by TRPM2.
- 37.1216 prot_pool => prot_O94766 in the extracellular. draw_prot_O94766, encoded by B3GAT3.
- 42.3437 prot_pool => prot_O94768 in the extracellular. draw_prot_O94768, encoded by STK17B.
- 9.31222 prot_pool => prot_O94777 in the extracellular. draw_prot_O94777, encoded by DPM2.
- 56.7233 prot_pool => prot_O94788 in the extracellular. draw_prot_O94788, encoded by ALDH1A2.
- 112.134 prot_pool => prot_O94804 in the extracellular. draw_prot_O94804, encoded by STK10.
- 100.47 prot_pool => prot_O94806 in the extracellular. draw_prot_O94806, encoded by PRKD3.
- 76.9298 prot_pool => prot_O94808 in the extracellular. draw_prot_O94808, encoded by GFPT2.
- 53.0563 prot_pool => prot_O94921 in the extracellular. draw_prot_O94921, encoded by CDK14.
- 70.1001 prot_pool => prot_O94923 in the extracellular. draw_prot_O94923, encoded by GLCE.
- 73.4605 prot_pool => prot_O94925 in the extracellular. draw_prot_O94925, encoded by GLS.
- 13.6929 prot_pool => prot_O95059 in the extracellular. draw_prot_O95059, encoded by RPP14.
- 15.489 prot_pool => prot_O95139 in the extracellular. draw_prot_O95139, encoded by NDUFB6.
- 9.27878 prot_pool => prot_O95167 in the extracellular. draw_prot_O95167, encoded by NDUFA3.
- 15.2085 prot_pool => prot_O95168 in the extracellular. draw_prot_O95168, encoded by NDUFB4.
- 21.7656 prot_pool => prot_O95169 in the extracellular. draw_prot_O95169, encoded by NDUFB8.
- 12.0583 prot_pool => prot_O95178 in the extracellular. draw_prot_O95178, encoded by NDUFB2.
- 37.1572 prot_pool => prot_O95278 in the extracellular. draw_prot_O95278, encoded by EPM2A.
- 27.2281 prot_pool => prot_O95292 in the extracellular. draw_prot_O95292, encoded by VAPB.
- 14.1874 prot_pool => prot_O95298 in the extracellular. draw_prot_O95298, encoded by NDUFC2.
- 40.7502 prot_pool => prot_O95299 in the extracellular. draw_prot_O95299, encoded by NDUFA10.
- 27.5467 prot_pool => prot_O95336 in the extracellular. draw_prot_O95336, encoded by PGLS.
- 69.5001 prot_pool => prot_O95340 in the extracellular. draw_prot_O95340, encoded by PAPSS2.
- 24.7368 prot_pool => prot_O95372 in the extracellular. draw_prot_O95372, encoded by LYPLA2.
- 142.595 prot_pool => prot_O95382 in the extracellular. draw_prot_O95382, encoded by MAP3K6.
- 59.8513 prot_pool => prot_O95394 in the extracellular. draw_prot_O95394, encoded by PGM3.
- 50.8631 prot_pool => prot_O95395 in the extracellular. draw_prot_O95395, encoded by GCNT3.
- 105.809 prot_pool => prot_O95427 in the extracellular. draw_prot_O95427, encoded by PIGN.
- 63.5232 prot_pool => prot_O95470 in the extracellular. draw_prot_O95470, encoded by SGPL1.
- 254.3 prot_pool => prot_O95477 in the extracellular. draw_prot_O95477, encoded by ABCA1.
- 88.8921 prot_pool => prot_O95479 in the extracellular. draw_prot_O95479, encoded by H6PD.
- 57.011 prot_pool => prot_O95497 in the extracellular. draw_prot_O95497, encoded by VNN1.
- 49.2278 prot_pool => prot_O95544 in the extracellular. draw_prot_O95544, encoded by NADK.
- 80.4192 prot_pool => prot_O95573 in the extracellular. draw_prot_O95573, encoded by ACSL3.
- 194.809 prot_pool => prot_O95602 in the extracellular. draw_prot_O95602, encoded by POLR1A.
- 51.4174 prot_pool => prot_O95674 in the extracellular. draw_prot_O95674, encoded by CDS2.
- 69.5045 prot_pool => prot_O95677 in the extracellular. draw_prot_O95677, encoded by EYA4.
- 58.0217 prot_pool => prot_O95747 in the extracellular. draw_prot_O95747, encoded by OXSR1.
- 34.8704 prot_pool => prot_O95749 in the extracellular. draw_prot_O95749, encoded by GGPS1.
- 142.1 prot_pool => prot_O95819 in the extracellular. draw_prot_O95819, encoded by MAP4K4.
- 126.869 prot_pool => prot_O95835 in the extracellular. draw_prot_O95835, encoded by LATS1.
- 24.1181 prot_pool => prot_O95848 in the extracellular. draw_prot_O95848, encoded by NUDT14.
- 33.392 prot_pool => prot_O95861 in the extracellular. draw_prot_O95861, encoded by BPNT1.
- 52.2587 prot_pool => prot_O95864 in the extracellular. draw_prot_O95864, encoded by FADS2.
- 19.4707 prot_pool => prot_O95989 in the extracellular. draw_prot_O95989, encoded by NUDT3.
- 31.7447 prot_pool => prot_O95992 in the extracellular. draw_prot_O95992, encoded by CH25H.
- 21.0991 prot_pool => prot_O95998 in the extracellular. draw_prot_O95998, encoded by IL18BP.
- 20.7765 prot_pool => prot_O96000 in the extracellular. draw_prot_O96000, encoded by NDUFB10.
- 64.0718 prot_pool => prot_O96013 in the extracellular. draw_prot_O96013, encoded by PAK4.
- 60.9142 prot_pool => prot_O96017 in the extracellular. draw_prot_O96017, encoded by CHEK2.
- 41.5366 prot_pool => prot_O96024 in the extracellular. draw_prot_O96024, encoded by B3GALT4.
- 152.257 prot_pool => prot_O96028 in the extracellular. draw_prot_O96028, encoded by NSD2.
- 42.7173 prot_pool => prot_P00156 in the extracellular. draw_prot_P00156, encoded by MT-CYB.
- 36.6884 prot_pool => prot_P00338 in the extracellular. draw_prot_P00338, encoded by LDHA.
- 61.3973 prot_pool => prot_P00367 in the extracellular. draw_prot_P00367, encoded by GLUD1.
- 21.4525 prot_pool => prot_P00374 in the extracellular. draw_prot_P00374, encoded by DHFR.
- 34.2347 prot_pool => prot_P00387 in the extracellular. draw_prot_P00387, encoded by CYB5R3.
- 56.2565 prot_pool => prot_P00390 in the extracellular. draw_prot_P00390, encoded by GSR.
- 57.0409 prot_pool => prot_P00395 in the extracellular. draw_prot_P00395, encoded by MT-CO1.
- 25.5648 prot_pool => prot_P00403 in the extracellular. draw_prot_P00403, encoded by MT-CO2.
- 29.9504 prot_pool => prot_P00414 in the extracellular. draw_prot_P00414, encoded by MT-CO3.
- 15.9355 prot_pool => prot_P00441 in the extracellular. draw_prot_P00441, encoded by SOD1.
- 32.1176 prot_pool => prot_P00491 in the extracellular. draw_prot_P00491, encoded by PNP.
- 24.5791 prot_pool => prot_P00492 in the extracellular. draw_prot_P00492, encoded by HPRT1.
- 47.5172 prot_pool => prot_P00505 in the extracellular. draw_prot_P00505, encoded by GOT2.
- 122.872 prot_pool => prot_P00519 in the extracellular. draw_prot_P00519, encoded by ABL1.
- 134.276 prot_pool => prot_P00533 in the extracellular. draw_prot_P00533, encoded by EGFR.
- 44.6142 prot_pool => prot_P00558 in the extracellular. draw_prot_P00558, encoded by PGK1.
- 21.6346 prot_pool => prot_P00568 in the extracellular. draw_prot_P00568, encoded by AK1.
- 40.764 prot_pool => prot_P00813 in the extracellular. draw_prot_P00813, encoded by ADA.
- 24.8171 prot_pool => prot_P00846 in the extracellular. draw_prot_P00846, encoded by MT-ATP6.
- 29.2457 prot_pool => prot_P00918 in the extracellular. draw_prot_P00918, encoded by CA2.
- 46.5298 prot_pool => prot_P00966 in the extracellular. draw_prot_P00966, encoded by ASS1.
- 30.7775 prot_pool => prot_P02647 in the extracellular. draw_prot_P02647, encoded by APOA1.
- 21.2254 prot_pool => prot_P02794 in the extracellular. draw_prot_P02794, encoded by FTH1.
- 35.6603 prot_pool => prot_P03886 in the extracellular. draw_prot_P03886, encoded by MT-ND1.
- 38.9607 prot_pool => prot_P03891 in the extracellular. draw_prot_P03891, encoded by MT-ND2.
- 13.186 prot_pool => prot_P03897 in the extracellular. draw_prot_P03897, encoded by MT-ND3.
- 10.7411 prot_pool => prot_P03901 in the extracellular. draw_prot_P03901, encoded by MT-ND4L.
- 51.5806 prot_pool => prot_P03905 in the extracellular. draw_prot_P03905, encoded by MT-ND4.
- 67.026 prot_pool => prot_P03915 in the extracellular. draw_prot_P03915, encoded by MT-ND5.
- 18.6219 prot_pool => prot_P03923 in the extracellular. draw_prot_P03923, encoded by MT-ND6.
- 7.9916 prot_pool => prot_P03928 in the extracellular. draw_prot_P03928, encoded by MT-ATP8.
- 97.4753 prot_pool => prot_P04035 in the extracellular. draw_prot_P04035, encoded by HMGCR.
- 59.7555 prot_pool => prot_P04040 in the extracellular. draw_prot_P04040, encoded by CAT.
- 73.051 prot_pool => prot_P04049 in the extracellular. draw_prot_P04049, encoded by RAF1.
- 59.7158 prot_pool => prot_P04062 in the extracellular. draw_prot_P04062, encoded by GBA1.
- 53.6883 prot_pool => prot_P04066 in the extracellular. draw_prot_P04066, encoded by FUCA1.
- 39.4196 prot_pool => prot_P04075 in the extracellular. draw_prot_P04075, encoded by ALDOA.
- 24.7218 prot_pool => prot_P04179 in the extracellular. draw_prot_P04179, encoded by SOD2.
- 49.5775 prot_pool => prot_P04180 in the extracellular. draw_prot_P04180, encoded by LCAT.
- 48.5343 prot_pool => prot_P04181 in the extracellular. draw_prot_P04181, encoded by OAT.
- 25.4685 prot_pool => prot_P04183 in the extracellular. draw_prot_P04183, encoded by TK1.
- 36.0528 prot_pool => prot_P04406 in the extracellular. draw_prot_P04406, encoded by GAPDH.
- 51.6576 prot_pool => prot_P04424 in the extracellular. draw_prot_P04424, encoded by ASL.
- 137.91 prot_pool => prot_P04626 in the extracellular. draw_prot_P04626, encoded by ERBB2.
- 35.7157 prot_pool => prot_P04818 in the extracellular. draw_prot_P04818, encoded by TYMS.
- 68.5686 prot_pool => prot_P04843 in the extracellular. draw_prot_P04843, encoded by RPN1.
- 69.2832 prot_pool => prot_P04844 in the extracellular. draw_prot_P04844, encoded by RPN2.
- 56.3807 prot_pool => prot_P05091 in the extracellular. draw_prot_P05091, encoded by ALDH2.
- 57.37 prot_pool => prot_P05093 in the extracellular. draw_prot_P05093, encoded by CYP17A1.
- 60.1017 prot_pool => prot_P05108 in the extracellular. draw_prot_P05108, encoded by CYP11A1.
- 78.4471 prot_pool => prot_P05129 in the extracellular. draw_prot_P05129, encoded by PRKCG.
- 80.0583 prot_pool => prot_P05165 in the extracellular. draw_prot_P05165, encoded by PCCA.
- 58.2152 prot_pool => prot_P05166 in the extracellular. draw_prot_P05166, encoded by PCCB.
- 58.2938 prot_pool => prot_P05177 in the extracellular. draw_prot_P05177, encoded by CYP1A2.
- 56.8484 prot_pool => prot_P05181 in the extracellular. draw_prot_P05181, encoded by CYP2E1.
- 57.3042 prot_pool => prot_P05186 in the extracellular. draw_prot_P05186, encoded by ALPL.
- 44.3955 prot_pool => prot_P05423 in the extracellular. draw_prot_P05423, encoded by POLR3D.
- 14.2766 prot_pool => prot_P05496 in the extracellular. draw_prot_P05496, encoded by ATP5MC1.
- 40.7866 prot_pool => prot_P06132 in the extracellular. draw_prot_P06132, encoded by UROD.
- 156.331 prot_pool => prot_P06213 in the extracellular. draw_prot_P06213, encoded by INSR.
- 60.7612 prot_pool => prot_P06241 in the extracellular. draw_prot_P06241, encoded by FYN.
- 48.7665 prot_pool => prot_P06280 in the extracellular. draw_prot_P06280, encoded by GLA.
- 34.0951 prot_pool => prot_P06493 in the extracellular. draw_prot_P06493, encoded by CDK1.
- 56.5594 prot_pool => prot_P06576 in the extracellular. draw_prot_P06576, encoded by ATP5F1B.
- 47.1684 prot_pool => prot_P06733 in the extracellular. draw_prot_P06733, encoded by ENO1.
- 97.1475 prot_pool => prot_P06737 in the extracellular. draw_prot_P06737, encoded by PYGL.
- 63.1464 prot_pool => prot_P06744 in the extracellular. draw_prot_P06744, encoded by GPI.
- 38.1772 prot_pool => prot_P06746 in the extracellular. draw_prot_P06746, encoded by POLB.
- 60.7021 prot_pool => prot_P06865 in the extracellular. draw_prot_P06865, encoded by HEXA.
- 52.9482 prot_pool => prot_P07099 in the extracellular. draw_prot_P07099, encoded by EPHX1.
- 36.6381 prot_pool => prot_P07195 in the extracellular. draw_prot_P07195, encoded by LDHB.
- 22.088 prot_pool => prot_P07203 in the extracellular. draw_prot_P07203, encoded by GPX1.
- 11.2607 prot_pool => prot_P07311 in the extracellular. draw_prot_P07311, encoded by ACYP1.
- 44.5518 prot_pool => prot_P07339 in the extracellular. draw_prot_P07339, encoded by CTSD.
- 58.1121 prot_pool => prot_P07602 in the extracellular. draw_prot_P07602, encoded by PSAP.
- 63.1107 prot_pool => prot_P07686 in the extracellular. draw_prot_P07686, encoded by HEXB.
- 37.5637 prot_pool => prot_P07711 in the extracellular. draw_prot_P07711, encoded by CTSL.
- 30.0049 prot_pool => prot_P07738 in the extracellular. draw_prot_P07738, encoded by BPGM.
- 19.6076 prot_pool => prot_P07741 in the extracellular. draw_prot_P07741, encoded by APRT.
- 170.589 prot_pool => prot_P07814 in the extracellular. draw_prot_P07814, encoded by EPRS1.
- 37.8212 prot_pool => prot_P07858 in the extracellular. draw_prot_P07858, encoded by CTSB.
- 43.3629 prot_pool => prot_P07902 in the extracellular. draw_prot_P07902, encoded by GALT.
- 10.7386 prot_pool => prot_P07919 in the extracellular. draw_prot_P07919, encoded by UQCRH.
- 60.8005 prot_pool => prot_P07947 in the extracellular. draw_prot_P07947, encoded by YES1.
- 58.5735 prot_pool => prot_P07948 in the extracellular. draw_prot_P07948, encoded by LYN.
- 54.6365 prot_pool => prot_P07954 in the extracellular. draw_prot_P07954, encoded by FH.
- 154.792 prot_pool => prot_P08069 in the extracellular. draw_prot_P08069, encoded by IGF1R.
- 67.9935 prot_pool => prot_P08195 in the extracellular. draw_prot_P08195, encoded by SLC3A2.
- 74.7311 prot_pool => prot_P08236 in the extracellular. draw_prot_P08236, encoded by GUSB.
- 85.1817 prot_pool => prot_P08237 in the extracellular. draw_prot_P08237, encoded by PFKM.
- 64.3692 prot_pool => prot_P08243 in the extracellular. draw_prot_P08243, encoded by ASNS.
- 39.3298 prot_pool => prot_P08397 in the extracellular. draw_prot_P08397, encoded by HMBS.
- 43.2953 prot_pool => prot_P08559 in the extracellular. draw_prot_P08559, encoded by PDHA1.
- 35.4219 prot_pool => prot_P08574 in the extracellular. draw_prot_P08574, encoded by CYC1.
- 155.54 prot_pool => prot_P08581 in the extracellular. draw_prot_P08581, encoded by MET.
- 55.887 prot_pool => prot_P08686 in the extracellular. draw_prot_P08686, encoded by CYP21A2.
- 65.4917 prot_pool => prot_P08842 in the extracellular. draw_prot_P08842, encoded by STS.
- 47.2681 prot_pool => prot_P09104 in the extracellular. draw_prot_P09104, encoded by ENO2.
- 44.2917 prot_pool => prot_P09110 in the extracellular. draw_prot_P09110, encoded by ACAA1.
- 23.3556 prot_pool => prot_P09211 in the extracellular. draw_prot_P09211, encoded by GSTP1.
- 25.7893 prot_pool => prot_P09417 in the extracellular. draw_prot_P09417, encoded by QDPR.
- 47.5781 prot_pool => prot_P09543 in the extracellular. draw_prot_P09543, encoded by CNP.
- 32.8183 prot_pool => prot_P09601 in the extracellular. draw_prot_P09601, encoded by HMOX1.
- 123.967 prot_pool => prot_P09619 in the extracellular. draw_prot_P09619, encoded by PDGFRB.
- 54.1766 prot_pool => prot_P09622 in the extracellular. draw_prot_P09622, encoded by DLD.
- 37.3932 prot_pool => prot_P09668 in the extracellular. draw_prot_P09668, encoded by CTSH.
- 8.78138 prot_pool => prot_P09669 in the extracellular. draw_prot_P09669, encoded by COX6C.
- 165.911 prot_pool => prot_P09884 in the extracellular. draw_prot_P09884, encoded by POLA1.
- 77.9824 prot_pool => prot_P09917 in the extracellular. draw_prot_P09917, encoded by ALOX5.
- 69.2845 prot_pool => prot_P09960 in the extracellular. draw_prot_P09960, encoded by LTA4H.
- 39.4555 prot_pool => prot_P09972 in the extracellular. draw_prot_P09972, encoded by ALDOC.
- 87.9771 prot_pool => prot_P0C869 in the extracellular. draw_prot_P0C869, encoded by PLA2G4B.
- 34.1959 prot_pool => prot_P0DMM9 in the extracellular. draw_prot_P0DMM9, encoded by SULT1A3.
- 34.1959 prot_pool => prot_P0DMN0 in the extracellular. draw_prot_P0DMN0, encoded by SULT1A4.
- 16.8374 prot_pool => prot_P0DP23 in the extracellular. draw_prot_P0DP23, encoded by CALM1.
- 16.8374 prot_pool => prot_P0DP24 in the extracellular. draw_prot_P0DP24, encoded by CALM2.
- 16.8374 prot_pool => prot_P0DP25 in the extracellular. draw_prot_P0DP25, encoded by CALM3.
- 7.57906 prot_pool => prot_P10176 in the extracellular. draw_prot_P10176, encoded by COX8A.
- 105.323 prot_pool => prot_P10253 in the extracellular. draw_prot_P10253, encoded by GAA.
- 67.5849 prot_pool => prot_P10398 in the extracellular. draw_prot_P10398, encoded by ARAF.
- 68.9962 prot_pool => prot_P10515 in the extracellular. draw_prot_P10515, encoded by DLAT.
- 212.877 prot_pool => prot_P10586 in the extracellular. draw_prot_P10586, encoded by PTPRF.
- 11.7373 prot_pool => prot_P10599 in the extracellular. draw_prot_P10599, encoded by TXN.
- 13.6956 prot_pool => prot_P10606 in the extracellular. draw_prot_P10606, encoded by COX5B.
- 54.4655 prot_pool => prot_P10619 in the extracellular. draw_prot_P10619, encoded by CTSA.
- 42.9813 prot_pool => prot_P10644 in the extracellular. draw_prot_P10644, encoded by PRKAR1A.